Path2Models BMID000000140757: Thiamine metabolism
Organism: Buchnera aphidicola subsp. Acyrthosiphon pisum (strain LL01)
3 reactions and 4 genes.
The model assigns no subsystems; reactions are grouped by the KEGG pathway of their KEGG reaction, so a group may be only a fragment of its pathway. Arrows are two-way because the pipeline did not curate directions.

reaction | equation | compartment | EC | gene rule | PMID
MNXR48815_i: L-cysteine:[ThiI] sulfurtransferase | L-cysteine zwitterion + [Enzyme]-cysteine <-> L-alanine zwitterion + [Enzyme]-S-sulfanylcysteine | intracellular | 2.8.1.7 | CWO_03140 | -
MNXR1819_i: 1-Deoxy-D-xylulose-5-phosphate pyruvate-lyase (carboxylating) | H(+) + pyruvate + D-glyceraldehyde 3-phosphate <-> CO(2) + 1-deoxy-D-xylulose 5-phosphate(2-) | intracellular | 2.2.1.7 | CWO_02455 or MetaCyc_BU464_MONOMER | -
MNXR55959_i: ATP:thiamin-phosphate phosphotransferase | ATP + thiamine(1+) monophosphate(2-) <-> ADP + Thiamine diphosphate | intracellular | 2.7.4.16 | MetaCyc_BU460_MONOMER | -